GCF_001718855.1 (allons42/eBiota): Glycine, serine and threonine metabolism
Organism: an organism or community that the file does not name
5 reactions and 7 genes.
The model file names no subsystems; reactions are grouped by the subsystem or pathway that their identifiers have in BiGG, VMH, KEGG or MetaCyc, so a group may be only a fragment of its pathway.

reaction | equation | compartment | EC | gene rule | PMID
BETALDHx: Betaine-aldehyde dehydrogenase | Betaine aldehyde + H2O + NAD+ → Glycine betaine + 2 H+ + NADH | cytosol | 1.2.1.8 | WP_059534949.1 or WP_060075360.1 or WP_060292773.1 | -
BHMT: Betaine-homocysteine S-methyltransferase | Glycine betaine + L-Homocysteine → L-Methionine + N,N-Dimethylglycine | cytosol | 2.1.1.5 | - | -
DMGDH | FAD + H2O + N,N-Dimethylglycine ⇌ FADH2 + Formaldehyde + Sarcosine | cytosol | - | - | -
CYS: L-cysteine | Hydrogen sulfide + L-Serine → L-Cysteine + H2O | cytosol | 4.2.1.22 | WP_059801021.1 | -
OBDHc: 2-Oxobutanoate dehydrogenase, cytosolic | 2-Oxobutanoate + CoA + NAD+ → CO2 + NADH + Propanoyl-CoA | cytosol | - | WP_059850160.1 and WP_059852642.1 and WP_059885334.1 | -